Organism: Rattus norvegicus
Category: Metabolic

Summary
A triglyceride (TG, triacylglycerol, TAG, or triacylglyceride) is an ester derived from glycerol and three fatty acids. Triglycerides are the main constituents of body fat in humans and other animals, as well as vegetable fat. They are also present in the blood to enable the bidirectional transference of adipose fat and blood glucose from the liver, and are a major component of human skin oils (Wikipedia). De novo biosynthesis of triglycerides is also known as the phosphatidic acid pathway, and it is mainly associated with the liver and adipose tissue. All membrane-localized enzymes are coloured dark green in the image. First, dihydroxyacetone phosphate (or glycerone phosphate) from glycolysis is used by the cytosolic enzyme glycerol-3-phosphate dehydrogenase [NAD(+)] to synthesize sn-glycerol 3-phosphate. Second, the mitochondrial outer membrane enzyme glycerol-3-phosphate acyltransferase esterifies an acyl-group to the sn-1 position of sn-glycerol 3-phosphate to form 1-acyl-sn-glycerol 3-phosphate (lysophosphatidic acid or LPA). The next three steps are localized to the endoplasmic reticulum membrane. The enzyme 1-acyl-sn-glycerol-3-phosphate acyltransferase converts LPA into phosphatidic acid (1,2-diacyl-sn-glycerol 3-phosphate) by esterifying an acyl-group to the sn-2 position of the glycerol backbone. Next, magnesium-dependent phosphatidate phosphatase catalyzes the conversion of phosphatidic acid into diacylglycerol. Last, the enzyme diacylglycerol O-acyltransferase synthesizes triacylglycerol from diacylglycerol and a fatty acyl-CoA.

Reactions
1. NADH + Dihydroxyacetone phosphate + Hydrogen Ion => NAD + Glycerol 3-phosphate; enzyme: Glycerol-3-phosphate dehydrogenase [NAD(+)], cytoplasmic (Gpd1l)
2. Oleoyl-CoA + Glycerol 3-phosphate => Coenzyme A + LPA(18:1(9Z)/0:0); enzyme: Glycerol-3-phosphate acyltransferase 2, mitochondrial (Gpat2)
3. Transport: LPA(18:1(9Z)/0:0) [Mitochondrial Outer Membrane] => LPA(18:1(9Z)/0:0) [Endoplasmic Reticulum Membrane]
4. LPA(18:1(9Z)/0:0) + Erucoyl-CoA => Coenzyme A + PA(18:1(9Z)/22:1(13Z)); enzyme: 1-acylglycerol-3-phosphate O-acyltransferase 1
5. Water + PA(18:1(9Z)/22:1(13Z)) => DG(18:1(9Z)/22:1(13Z)/0:0) + Phosphate; enzyme: Lipin 2
6. Osbondoyl-CoA + DG(18:1(9Z)/22:1(13Z)/0:0) => Coenzyme A + TG(18:1(9Z)/22:1(13Z)/22:5(4Z,7Z,10Z,13Z,16Z)); enzyme: Diacylglycerol O-acyltransferase (Dgat1)

Linked pathways
Glycolysis via Dihydroxyacetone phosphate

Proteins
Glycerol-3-phosphate dehydrogenase [NAD(+)] (Gpd1l, D3ZAP9); Glycerol-3-phosphate acyltransferase 2, mitochondrial (Gpat2, D3ZI76); 1-acylglycerol-3-phosphate O-acyltransferase 1; Lipin 2; Diacylglycerol O-acyltransferase 1 (Dgat1, Q9ERM3)

Metabolites
Coenzyme A; DG(18:1(9Z)/22:1(13Z)/0:0); Dihydroxyacetone phosphate; Erucoyl-CoA; Glycerol 3-phosphate; Hydrogen Ion; LPA(18:1(9Z)/0:0); NAD; NADH; Oleoyl-CoA; Osbondoyl-CoA; PA(18:1(9Z)/22:1(13Z)); Phosphate; TG(18:1(9Z)/22:1(13Z)/22:5(4Z,7Z,10Z,13Z,16Z)); Water

Pathway: De Novo Triacylglycerol Biosynthesis TG(18:1(9Z)/22:1(13Z)/22:5(4Z,7Z,10Z,13Z,16Z)) (SMP0090618, PW091638)